One subsystem of AGORA2 Mycobacterium avium subsp paratuberculosis MAP4, a genome-scale metabolic model of Mycobacterium avium subsp paratuberculosis MAP4, version 2.01: 17 reactions and 45 genes.
Reactions are grouped by the subsystem they have in other AGORA2 strains.

- ATP + 5-Phospho-alpha-D-ribose 1-diphosphate => Diphosphate + 1-(5-Phosphoribosyl)-ATP in the cytoplasm. ATP phosphoribosyltransferase (EC 2.4.2.17), encoded by 1199187.3.2047_1.peg.
- H2O + 1-(5-Phosphoribosyl)-ATP => H+ + Diphosphate + 1-(5-Phosphoribosyl)-AMP in the cytoplasm. phosphoribosyl-ATP pyrophosphatase (EC 3.6.1.31), encoded by 1199187.3.2046_4.peg.
- H2O + 1-(5-Phosphoribosyl)-AMP => 1-(5-Phosphoribosyl)-5-[(5-phosphoribosylamino)methylideneamino]imidazole-4-carboxamide in the cytoplasm. phosphoribosyl-AMP cyclohydrolase (EC 3.5.4.19), encoded by 1199187.3.2635_5.peg.
- 1-(5-Phosphoribosyl)-5-[(5-phosphoribosylamino)methylideneamino]imidazole-4-carboxamide <=> 5-[(5-phospho-1-deoxyribulos-1-ylamino)methylideneamino]-1-(5-phosphoribosyl)imidazole-4-carboxamide in the cytoplasm. 1-(5-phosphoribosyl)-5-[(5-phosphoribosylamino)methylideneamino)imidazole-4-carboxamide isomerase (EC 5.3.1.16), encoded by 1199187.3.2638_6.peg.
- L-glutamine + 5-[(5-phospho-1-deoxyribulos-1-ylamino)methylideneamino]-1-(5-phosphoribosyl)imidazole-4-carboxamide => 5-Amino-1-(5-Phospho-D-ribosyl)imidazole-4-carboxamide + D-erythro-1-(Imidazol-4-yl)glycerol 3-phosphate + L-glutamate + H+ in the cytoplasm. Imidazole-glycerol-3-phosphate synthase (EC 2.4.2.-), encoded by 1199187.3.2639_7.peg.
- D-erythro-1-(Imidazol-4-yl)glycerol 3-phosphate => H2O + 3-(Imidazol-4-yl)-2-oxopropyl phosphate in the cytoplasm. imidazoleglycerol-phosphate dehydratase (EC 4.2.1.19), encoded by 1199187.3.2640_8.peg.
- 2-Oxoglutarate + L-Histidinol phosphate <=> L-glutamate + 3-(Imidazol-4-yl)-2-oxopropyl phosphate in the cytoplasm. Histidinol-phosphate aminotransferase (EC 2.6.1.9), encoded by 1199187.3.2641_9.peg.
- N-Formimidoyl-L-glutamate + H2O + H+ => Formamide + L-glutamate in the cytoplasm. formimidoylglutamase (EC 3.5.3.8), encoded by MAP4_RS14730.
- H2O + L-Histidinol phosphate => L-Histidinol + phosphate in the cytoplasm. histidinol-phosphatase (EC 3.1.3.15), encoded by 1199187.3.2637_12.peg or 1199187.3.625_12.peg.
- H2O + L-Histidinol + 2 NAD+ => 3 H+ + L-histidine + 2 NADH in the cytoplasm. histidinol dehydrogenase (EC 1.1.1.23), encoded by 1199187.3.2642_15.peg.
- H+ + L-histidine => CO2 + Histamine in the cytoplasm. Histidine Decarboxylase (EC 4.1.1.22, 4.1.1.28), encoded by MAP4_RS13355 or WP_003877648.1.
- L-Histidinol + NAD+ <=> H+ + L-Histidinal + NADH in the cytoplasm. L-histidinol:NAD+ oxidoreductase, encoded by MAP4_RS12735 or WP_003876205.1 or MAP4_RS12735 or WP_003876205.1.
- H2O + L-Histidinal + NAD+ => 2 H+ + L-histidine + NADH in the cytoplasm. L-histidinal:NAD+ oxidoreductase, encoded by MAP4_RS12735 or WP_003876205.1 or MAP4_RS12735 or WP_003876205.1.
- H2O + imidazole-4-acetaldehyde + NAD+ => 2 H+ + imidazol-4-ylacetate + NADH in the cytoplasm. Imidazole Acetaldeyde Dehydrogenase (EC 1.2.1.3), encoded by WP_003875492.1 or WP_015632559.1 or WP_040963275.1 or MAP4_RS10875 or MAP4_RS00990 or WP_003875122.1 or WP_003874259.1 or WP_016705823.1 or WP_003875763.1 or WP_010948959.1 or MAP4_RS08195 or MAP4_RS00530 or MAP4_RS08730 or WP_015632651.1 or WP_003875945.1 or MAP4_RS08190 or WP_003874510.1 or MAP4_RS01255 or WP_015632618.1 or MAP4_RS15450 or MAP4_RS05090 or WP_003873756.1 or MAP4_RS07400 or WP_003875944.1 or MAP4_RS16255 or MAP4_RS20280.
- H2O + Indole-3-acetamide => indole-3-acetate + Ammonium in the cytoplasm. iad[c] amidohydrolase (EC 3.5.1.4), encoded by MAP4_RS20385.
- H2O + N-Formyl-L-aspartate <=> L-aspartate + Formate in the cytoplasm. N-Formyl-L-aspartate amidohydrolase, encoded by MAP4_RS10275 or MAP4_RS07825.
- H2O + N-Formyl-L-glutamate => Formate + L-glutamate in the cytoplasm. Nforglu[c] amidohydrolase irreversible, encoded by MAP4_RS10600.

Genes: 1199187.3.2047_1.peg, MAP4_RS14730, MAP4_RS13355, WP_003877648.1, 1199187.3.2642_15.peg, MAP4_RS12735, WP_003876205.1, 1199187.3.2637_12.peg, 1199187.3.625_12.peg, 1199187.3.2641_9.peg, 1199187.3.2639_7.peg, 1199187.3.2640_8.peg, WP_003875492.1, WP_015632559.1, WP_040963275.1, MAP4_RS10875, MAP4_RS00990, WP_003875122.1, WP_003874259.1, WP_016705823.1, WP_003875763.1, WP_010948959.1, MAP4_RS08195, MAP4_RS00530, MAP4_RS08730, WP_015632651.1, WP_003875945.1, MAP4_RS08190, WP_003874510.1, MAP4_RS01255, WP_015632618.1, MAP4_RS15450, MAP4_RS05090, WP_003873756.1, MAP4_RS07400, WP_003875944.1, MAP4_RS16255, MAP4_RS20280, MAP4_RS20385, MAP4_RS10275, MAP4_RS07825, MAP4_RS10600, 1199187.3.2635_5.peg, 1199187.3.2046_4.peg, 1199187.3.2638_6.peg

Subsystem: Histidine metabolism